KBase model GCF_001013905.1: Naphthalene degradation
Organism: Streptomyces leeuwenhoekii
4 reactions and 3 genes.
The model file names no subsystems; reactions are grouped by the subsystem or pathway that their identifiers have in BiGG, VMH, KEGG or MetaCyc, so a group may be only a fragment of its pathway.

1. rxn04712 (rxn04712_c0), EC 4.1.99.-
   Fumarate + 2-Methylnaphthalene => Naphthyl-2-methyl-succinic acid  (cytosol)
   Genes: ABM27_RS02335

2. salicylate,NADH:oxygen oxidoreductase (1-hydroxylating,decarboxylating) (rxn04724_c0), EC 1.14.13.1
   NADH + O2 + 2 H+ + 3-Methylsalicylate => H2O + NAD + CO2 + 3-Methylcatechol  (cytosol)
   Genes: ABM27_RS03075 and ABM27_RS34635

3. salicylate,NADH:oxygen oxidoreductase (1-hydroxylating,decarboxylating) (rxn04748_c0), EC 1.14.13.1
   NADH + O2 + 2 H+ + m-Cresotic acid => H2O + NAD + CO2 + 4-Methylcatechol  (cytosol)
   Genes: ABM27_RS03075 and ABM27_RS34635

4. salicylate,NADH:oxygen oxidoreductase (1-hydroxylating,decarboxylating) (rxn04745_c0), EC 1.14.13.1
   NADH + O2 + 2 H+ + 4-Hydroxymethylsalicylate => H2O + NAD + CO2 + 4-Hydroxymethylcatechol  (cytosol)
   Genes: ABM27_RS03075 and ABM27_RS34635

Genes: ABM27_RS02335, ABM27_RS03075, ABM27_RS34635